Valine, leucine and isoleucine biosynthesis in Caldicellulosiruptor bescii DSM 6725
Subsystem of KBase model GCF_000022325.1, a genome-scale metabolic model of Caldicellulosiruptor bescii DSM 6725. It holds 8 reactions and 6 genes.
The model file names no subsystems; reactions are grouped by the subsystem or pathway that their identifiers have in BiGG, VMH, KEGG or MetaCyc, so a group may be only a fragment of its pathway.

1. acetyl-CoA:3-methyl-2-oxobutanoate C-acetyltransferase (thioester-hydrolysing, carboxymethyl-forming), EC 2.3.3.13, 4.1.3.12
   H2O + Acetyl-CoA + 3-Methyl-2-oxobutanoate -> CoA + H+ + 2-Isopropylmalate  (cytosol)
   Genes: ATHE_RS02500
   KEGG R01213

2. 2-Isopropylmalate hydro-lyase, EC 4.2.1.33
   2-Isopropylmalate <-> H2O + 2-Isopropylmaleate  (cytosol)
   Genes: leuD or leuC or (leuC and leuD)
   KEGG R03968

3. 3-Isopropylmalate hydro-lyase, EC 4.2.1.33
   3-Isopropylmalate <-> H2O + 2-Isopropylmaleate  (cytosol)
   Genes: leuD or leuC or (leuC and leuD)
   KEGG R04001

4. (S)-2-Aceto-2-hydroxybutanoate:NADP+ oxidoreductase (isomerizing), EC 1.1.1.86, 5.4.99.3
   2-Aceto-2-hydroxybutanoate <-> (R)-3-Hydroxy-3-methyl-2-oxopentanoate  (cytosol)
   Genes: ilvC
   KEGG R05069

5. (R)-2,3-Dihydroxy-3-methylpentanoate:NADP+ oxidoreductase (isomerizing), EC 1.1.1.86
   NADP + 2,3-Dihydroxy-3-methylvalerate <-> NADPH + H+ + (R)-3-Hydroxy-3-methyl-2-oxopentanoate  (cytosol)
   Genes: ilvC
   KEGG R05068

6. 3-Isopropylmalate:NAD+ oxidoreductase, EC 1.1.1.85
   NAD + 3-Isopropylmalate <-> NADH + H+ + 2-isopropyl-3-oxosuccinate  (cytosol)
   Genes: leuB
   KEGG R04426

7. (R)-2,3-Dihydroxy-3-methylpentanoate hydro-lyase, EC 4.2.1.9
   2,3-Dihydroxy-3-methylvalerate -> H2O + 3MOP  (cytosol)
   Genes: ilvD
   KEGG R05070

8. (R)-2,3-Dihydroxy-3-methylbutanoate:NADP+ oxidoreductase (isomerizing), EC 1.1.1.86
   NADP + 2,3-Dihydroxy-isovalerate <-> NADPH + H+ + 2-Oxo-3-hydroxyisovalerate  (cytosol)
   Genes: ilvC
   KEGG R04440

Genes: ATHE_RS02500, ilvC, leuD, leuC, leuB, ilvD